Folate metabolism in Dyadobacter beijingensis DSM 21582
Subsystem of AGORA 1.03 Dyadobacter beijingensis DSM 21582, a genome-scale metabolic model of Dyadobacter beijingensis DSM 21582. It holds 29 reactions and 41 genes.

- chorismate + L-glutamine => 4-amino-4-deoxychorismate + L-glutamate(1-) in the cytosol. 4-amino-4-deoxychorismate synthase (EC 2.6.1.85), encoded by 1121482.3.peg.31 or 1121482.3.peg.5138 or 1121482.3.peg.5869.
- 4-amino-4-deoxychorismate => 4-Aminobenzoate + H+ + pyruvate in the cytosol. 4-aminobenzoate synthase (EC 4.1.3.38), encoded by 1121482.3.peg.31 or 1121482.3.peg.5138 or 1121482.3.peg.5869.
- 2-Amino-4-hydroxy-6-hydroxymethyl-7,8-dihydropteridine + 4-Aminobenzoate => Dihydropteroate + H2O in the cytosol. dihydropteroate synthase, encoded by g.29596.CDS.4304.
- ATP + Dihydropteroate + L-glutamate(1-) => ADP + 7,8-Dihydrofolate + H+ + phosphate in the cytosol. dihydrofolate synthase (EC 6.3.2.12, 6.3.2.17), encoded by 1121482.3.peg.3604.
- 7,8-Dihydrofolate + NADP+ <=> Folate + NADPH in the cytosol. dihydrofolate reductase, encoded by g.29596.CDS.5328 or g.29596.CDS.5454 or g.29596.CDS.2341 or g.29596.CDS.5837 or g.29596.CDS.1614 or g.29596.CDS.2488 or g.29596.CDS.4747 or g.29596.CDS.5481 or g.29596.CDS.3057.
- 7,8-Dihydrofolate + H+ + NADPH <=> NADP+ + 5,6,7,8-Tetrahydrofolate in the cytosol. Dihydrofolate Reductase (EC 1.5.1.3), encoded by 1121482.3.peg.1733 or 1121482.3.peg.2296 or 1121482.3.peg.2859 or 1121482.3.peg.3230 or 1121482.3.peg.4640 or 1121482.3.peg.5414 or 1121482.3.peg.5487 or 1121482.3.peg.5581 or 1121482.3.peg.5592.
- ATP + 4 L-glutamate(1-) + 5,6,7,8-Tetrahydrofolate => pentaglutamyl folate (THF) + ADP + 3 H2O + H+ + phosphate in the cytosol. Folylpolyglutamate Synthetase, encoded by 1121482.3.peg.3604.
- ATP + L-glutamate(1-) + 5,6,7,8-Tetrahydrofolate => ADP + H+ + phosphate + Tetrahydrofolyl-[Glu](2) in the cytosol. TetrahydrofolateL-glutamate gamma-ligase (ADP-forming) (EC 6.3.2.17), encoded by g.29596.CDS.3612 and g.29596.CDS.3612.
- 5-Formiminotetrahydrofolate + L-glutamate(1-) <=> N-Formimidoyl-L-glutamate + H+ + 5,6,7,8-Tetrahydrofolate in the cytosol. Glutamate formiminotransferase (EC 2.1.2.5) @ Glutamate formyltransferase, encoded by g.29596.CDS.2575.
- Glycine + NAD+ + 5,6,7,8-Tetrahydrofolate => CO2 + 5,10-Methylenetetrahydrofolate + NADH + Ammonium in the cytosol. Glycine Cleavage System (EC 1.4.4.2, 1.8.1.4, 2.1.2.10), encoded by g.29596.CDS.840.
- 5-Methyltetrahydrofolate + NADP+ <=> 2 H+ + 5,10-Methylenetetrahydrofolate + NADPH in the cytosol. methylenetetrahydrofolate reductase NADPH2, encoded by g.29596.CDS.301.
- 5,10-Methylenetetrahydrofolate + NADP+ <=> 5,10-Methenyltetrahydrofolate + NADPH in the cytosol. Methylenetetrahydrofolate Dehydrogenase (NADP) (EC 1.5.1.5), encoded by g.29596.CDS.3046 and g.29596.CDS.3046.
- 5-formyltetrahydrofolate(2-) + H+ <=> H2O + 5,10-Methenyltetrahydrofolate in the cytosol. aminomethyltransferase, encoded by g.29596.CDS.840.
- H2O + 5,10-Methenyltetrahydrofolate <=> 10-Formyltetrahydrofolate + H+ in the cytosol. Methenyltetrahydrofolate Cyclohydrolase (EC 1.5.1.15, 3.5.4.9), encoded by g.29596.CDS.3046 and g.29596.CDS.3046.
- 10-Formyltetrahydrofolate + ATP + 4 L-glutamate(1-) => 10-formyltetrahydrofolate-[Glu](5) + ADP + 3 H2O + H+ + phosphate in the cytosol. Folylpolyglutamate Synthetase (10Fthf), encoded by g.29596.CDS.3612 and g.29596.CDS.3612.
- 10-Formyltetrahydrofolate + H2O => Formate + H+ + 5,6,7,8-Tetrahydrofolate in the cytosol. formyltetrahydrofolate deformylase (EC 3.5.1.10), encoded by g.29596.CDS.4369.
- 5-Methyltetrahydrofolate + NAD+ <=> 2 H+ + 5,10-Methylenetetrahydrofolate + NADH in the cytosol. 5-Methyltetrahydrofolate:NAD+ Oxidoreductase / Ec:1.5.1.20, encoded by g.29596.CDS.301.
- 4-Aminobenzoate + 6-hydroxymethyl-dihydropterin pyrophosphate => Dihydropteroate + Diphosphate in the cytosol. dihydropteroate synthase (EC 2.5.1.15), encoded by 1121482.3.peg.4199.
- 2-Amino-4-hydroxy-6-hydroxymethyl-7,8-dihydropteridine diphosphate + 4-Aminobenzoate => Dihydropteroate + Diphosphate in the cytosol. dihydropteroate synthase (EC 2.5.1.15), encoded by g.29596.CDS.4304.
- 7,8-dihydroneopterin 3-triphosphate(4-) + 3 H2O => Dihydroneopterin + 2 H+ + 3 phosphate in the cytosol. alkaline phosphatase (Dihydroneopterin) (EC 3.1.3.1), encoded by g.29596.CDS.361 or g.29596.CDS.387 or g.29596.CDS.3658 or g.29596.CDS.2564.
- Dihydroneopterin => 2-Amino-4-hydroxy-6-hydroxymethyl-7,8-dihydropteridine + glycolaldehyde in the cytosol. dihydroneopterin aldolase, encoded by g.29596.CDS.671.
- 2-Amino-4-hydroxy-6-hydroxymethyl-7,8-dihydropteridine + ATP => 2-Amino-4-hydroxy-6-hydroxymethyl-7,8-dihydropteridine diphosphate + AMP + H+ in the cytosol. 2-amino-4-hydroxy-6-hydroxymethyldihydropteridine diphosphokinase, encoded by g.29596.CDS.4797.
- Dihydroneopterin => 6-hydroxymethyl dihydropterin + glycolaldehyde in the cytosol. dihydroneopterin aldolase, encoded by 1121482.3.peg.450.
- 6-hydroxymethyl dihydropterin + ATP => 6-hydroxymethyl-dihydropterin pyrophosphate + AMP + H+ in the cytosol. 6-hydroxymethyl-dihydropterin pyrophosphokinase (EC 2.7.6.3), encoded by 1121482.3.peg.4948.
- 5-formyltetrahydrofolate(2-) + ATP => ADP + 5,10-Methenyltetrahydrofolate + phosphate in the cytosol. 5-Formethyltetrahydrofolate Cyclo-Ligase (EC 6.3.3.2), encoded by g.29596.CDS.4499.
- GTP + H2O => Formamidopyrimidine nucleoside triphosphate in the cytosol. GTP 7, 8-8, 9-Dihydrolase (EC 3.5.4.16), encoded by g.29596.CDS.3406 or g.29596.CDS.4660.
- Formamidopyrimidine nucleoside triphosphate + H2O => 2,5-Diaminopyrimidine nucleoside triphosphate + Formate + H+ in the cytosol. Formamidopyrimidine Nucleoside Triphosphate 7, 8-8, 9-Dihydrolase (EC 3.5.4.16), encoded by g.29596.CDS.3406 or g.29596.CDS.4660.
- 2,5-Diaminopyrimidine nucleoside triphosphate => 2,5-Diamino-6-(5-triphosphoryl-3,4-trihydroxy-2-oxopentyl)- amino-4-oxopyrimidine in the cytosol. GTP 7, 8-8, 9-Dihydrolase (EC 3.5.4.16), encoded by g.29596.CDS.3406 or g.29596.CDS.4660.
- 7,8-dihydroneopterin 3-triphosphate(4-) + H2O => 2,5-Diamino-6-(5-triphosphoryl-3,4-trihydroxy-2-oxopentyl)- amino-4-oxopyrimidine in the cytosol. 2-Amino-4-Hydroxy-6- (Erythro-1, 2, 3-Trihydroxypropyl) Dihydropteridine Triphosphate 7, 8-8, 9-Dihydrolase (EC 3.5.4.16), encoded by g.29596.CDS.3406 or g.29596.CDS.4660.

Genes: 1121482.3.peg.31, 1121482.3.peg.5138, 1121482.3.peg.5869, g.29596.CDS.361, g.29596.CDS.387, g.29596.CDS.3658, g.29596.CDS.2564, g.29596.CDS.5328, g.29596.CDS.5454, g.29596.CDS.2341, g.29596.CDS.5837, g.29596.CDS.1614, g.29596.CDS.2488, g.29596.CDS.4747, g.29596.CDS.5481, g.29596.CDS.3057, 1121482.3.peg.1733, 1121482.3.peg.2296, 1121482.3.peg.2859, 1121482.3.peg.3230, 1121482.3.peg.4640, 1121482.3.peg.5414, 1121482.3.peg.5487, 1121482.3.peg.5581, 1121482.3.peg.5592, 1121482.3.peg.3604, g.29596.CDS.671, 1121482.3.peg.450, g.29596.CDS.4304, 1121482.3.peg.4199, g.29596.CDS.840, g.29596.CDS.3612, g.29596.CDS.4499, g.29596.CDS.4369, g.29596.CDS.2575, g.29596.CDS.4797, 1121482.3.peg.4948, g.29596.CDS.301, g.29596.CDS.3046, g.29596.CDS.3406, g.29596.CDS.4660